Alternate Carbon and Nitrogen source, Amines and Polyamines Metabolism in Pseudomonas putida KT2440
Subsystem of IJN1463EXP_duplicated (brsynth/damn_library), a genome-scale metabolic model of Pseudomonas putida KT2440. It holds 33 reactions and 41 genes.
The model file names no subsystems; reactions are grouped by the subsystem or pathway that their identifiers have in BiGG, VMH, KEGG or MetaCyc, so a group may be only a fragment of its pathway.

1. CHOLINE-SULFATASE-RXN (CHOLSH), EC 3.1.6.6
   Choline sulfate + H2O → Choline + H+ + Sulfate  (cytosol)
   Genes: betC [PP_0077]
   Rhea 20820, 20823; KEGG R01028; MetaNetX MNXR96704

2. Creatinase (CREAT)
   Creatine cytosol + H2O → Sarcosine + Urea  (cytosol)
   Genes: creA [PP_3667]

3. Sarcosine oxidase  tetrahydrofolate dependent (SARCOX2)
   O2 + Sarcosine + 5,6,7,8-Tetrahydrofolate → Glycine + Hydrogen peroxide + 5,10-Methylenetetrahydrofolate  (cytosol)
   Genes: soxB [PP_0323] and soxD [PP_0324] and soxA [PP_0325] and soxG [PP_0326]

4. Dimethylglycine dehydrogenase (DMGDH2_rev)
   Formaldehyde + H+ + NADH + Sarcosine → N,N-Dimethylglycine + H2O + NAD+  (cytosol)

5. Dimethylglycine dehydrogenase (DMGDH2_for)
   N,N-Dimethylglycine + H2O + NAD+ → Formaldehyde + H+ + NADH + Sarcosine  (cytosol)
   Genes: gbcA [PP_0315] and gbcB [PP_0316]

6. Carnitine 3 dehydrogenase (CRNDH)
   L-Carnitine + NAD+ → 3 dehydrocarnitine + H+ + NADH  (cytosol)
   Genes: lcdH [PP_0302]

7. 3 oxoacid CoA transferase  Succinyl CoA dehydrocarnitine (OCOAT4)
   3 dehydrocarnitine + Succinyl-CoA → 3 dehydrocarnitine coenzyme A + Succinate  (cytosol)
   Genes: atoA [PP_3122] and atoB [PP_3123]

8. Glycine betaine CoA C acetyltransferase (GLYBACT1r_for)
   CoA + 3 dehydrocarnitine coenzyme A → Acetyl-CoA + Glycine betaine coenzyme A  (cytosol)
   Genes: fadA [PP_2051] or yqeF [PP_4636] or PP_0303

9. Glycine betaine CoA C acetyltransferase (GLYBACT1r_rev)
   Acetyl-CoA + Glycine betaine coenzyme A → CoA + 3 dehydrocarnitine coenzyme A  (cytosol)

10. Glycine betaine CoA thioesterase (GLYBCOAT)
   Glycine betaine coenzyme A + H2O → CoA + Glycine betaine + H+  (cytosol)
   Genes: PP_0301

11. Glycine betaine demethylase (GBDM)
   Glycine betaine + H2O + O2 → N,N-Dimethylglycine + Formaldehyde + Hydrogen peroxide  (cytosol)
   Genes: dgcA [PP_0310] and dgcB [PP_0311]

12. Creatinine iminohydrolase (CRTNIH)
   Creatinine + H2O + H+ → N Methylhydantoin + Ammonium  (cytosol)
   Genes: codA [PP_3189]

13. N methylhydantoinase  ATP hydrolysing (NMTHDA)
   ATP + 2 H2O + N Methylhydantoin → N Carbamoylsarcosine + ADP + 2 H+ + Phosphate  (cytosol)
   Genes: oplA [PP_3515] and oplB [PP_3514]

14. N carbamoylsarcosine amidohydrolase (CARBSARAH)
   N Carbamoylsarcosine + H2O + 2 H+ → CO2 + Ammonium + Sarcosine  (cytosol)
   Genes: nicF [PP_3941]

15. Guanidinoacetase (GACH)
   Guanidinoacetate + H2O → Glycine + Urea  (cytosol)

16. Guanidinovalerate amidinohydrolase (GPTNH)
   Delta Guanidinovaleric acid + H2O → 5-Aminopentanoate + Urea  (cytosol)

17. Putrescine Transaminase  pyruvate (PTRCTA2)
   Putrescine + Pyruvate → 4-Aminobutanal + L-Alanine  (cytosol)
   Genes: spuC-II [PP_5182] or spuC-I [PP_2180]

18. Betaine-aldehyde dehydrogenase (BETALDHy), EC 1.2.1.8
   Betaine aldehyde + H2O + NADP+ → Glycine betaine + 2 H+ + NADPH  (cytosol)
   Genes: betB [PP_5063]
   Rhea 30070, 30069; KEGG R02566; MetaNetX MNXR96238

19. 1 4 diguanidinobutane amidinohydrolase (DGBUTNH)
   1 4 Diguanidinobutane + H2O → Agmatine + Urea  (cytosol)

20. Gamma glutamyl delta amino valeric acid hydrolase (GG15DAPAH)
   Gamma glutamyl gamma delta Aminovalerate acid + H2O → 5-Aminopentanoate + L-Glutamate  (cytosol)
   Genes: PP_3598 or PP_5298 or spuA [PP_2179] or PP_1842

21. Gamma glutamyl cadaverine synthase (GG15DAPS)
   1,5-Diaminopentane + ATP + L-Glutamate → ADP + Gamma glutamyl cadaverine synthase + H+ + Phosphate  (cytosol)
   Genes: PP_3148 or spuI [PP_5184] or PP_4399 or puuA-I [PP_2178] or puuA-II [PP_5299] or spuB [PP_5183] or PP_4547

22. Gamma glutamyl cadaverine oxidase (GG15DAPO)
   Gamma glutamyl cadaverine synthase + H2O + O2 → Gamma glutamyl delta Aminopentanal + Hydrogen peroxide + Ammonium  (cytosol)
   Genes: puuB [PP_2448] or PP_4548 or PP_3146 or PP_5273 or PP_4020

23. Gamma glutamyl delta aminovalerate dehydrogenase (GG15DAPDxr_for)
   Gamma glutamyl delta Aminopentanal + H2O + NAD+ → Gamma glutamyl gamma delta Aminovalerate acid + 2 H+ + NADH  (cytosol)
   Genes: kauB [PP_5278]

24. Gamma glutamyl delta aminovalerate dehydrogenase (GG15DAPDxr_rev)
   Gamma glutamyl gamma delta Aminovalerate acid + 2 H+ + NADH → Gamma glutamyl delta Aminopentanal + H2O + NAD+  (cytosol)

25. Gamma glutamyl diaminopropane synthase (GGDAPS)
   1 3 Diaminopropane + ATP + L-Glutamate → ADP + Gamma glutamyl diaminopropane + H+ + Phosphate  (cytosol)
   Genes: PP_4547 or PP_3148 or spuI [PP_5184] or spuB [PP_5183] or puuA-II [PP_5299] or puuA-I [PP_2178] or PP_4399

26. Gamma glutamyl diaminopropane oxidase (GGDAPO)
   Gamma glutamyl diaminopropane + H2O + O2 → Gamma glutamyl beta Aminopropion aldehyde + Hydrogen peroxide + Ammonium  (cytosol)
   Genes: PP_4548

27. Gamma glutamyl beta aminopropionate dehydrogenase (GGDAPDxr_for)
   Gamma glutamyl beta Aminopropion aldehyde + H2O + NAD+ → Gamma glutamyl gamma beta Aminopropionate + 2 H+ + NADH  (cytosol)
   Genes: kauB [PP_5278]

28. Gamma glutamyl beta aminopropionic acid hydrolase (GGDAPAH)
   Gamma glutamyl gamma beta Aminopropionate + H2O → Beta-Alanine + L-Glutamate  (cytosol)
   Genes: PP_3598 or spuA [PP_2179] or PP_1842 or PP_5298

29. Gamma glutamyl spermidine synthase (GGSPMDS)
   ATP + L-Glutamate + Spermidine → ADP + Gamma glutamyl spermidine + H+ + Phosphate  (cytosol)
   Genes: PP_3148

30. Gamma glutamyl spermidine oxidase (GGSPMDO)
   Gamma glutamyl spermidine + H2O + O2 → 1 3 Diaminopropane + Gamma-glutamyl-gamma-butyraldehyde + Hydrogen peroxide  (cytosol)
   Genes: PP_3146 or PP_4020 or PP_4548 or puuB [PP_2448] or PP_5273

31. Gamma glutamyl gamma aminobutyric acid dehydrogenase (GGGABADxr_for)
   Gamma-glutamyl-gamma-butyraldehyde + H2O + NAD+ → Gamma-glutamyl-gamma aminobutyric acid + 2 H+ + NADH  (cytosol)
   Genes: kauB [PP_5278]

32. Gamma glutamyl gamma aminobutyric acid dehydrogenase (GGGABADxr_rev)
   Gamma-glutamyl-gamma aminobutyric acid + 2 H+ + NADH → Gamma-glutamyl-gamma-butyraldehyde + H2O + NAD+  (cytosol)

33. Gamma glutamyl beta aminopropionate dehydrogenase (GGDAPDxr_rev)
   Gamma glutamyl gamma beta Aminopropionate + 2 H+ + NADH → Gamma glutamyl beta Aminopropion aldehyde + H2O + NAD+  (cytosol)